One subsystem of AGORA2 Staphylococcus aureus M0404, a genome-scale metabolic model of Staphylococcus aureus M0404, version 2.01: 3 reactions and 1 gene.

reaction | equation | compartment | EC | gene rule | PMID
salicylate,NADH:oxygen oxidoreductase | 4-Hydroxymethylsalicylate + 2 H+ + NADH + O2 -> 4-Hydroxymethylcatechol + CO2 + H2O + NAD+ | cytosol | 1.14.13.1 | B962_RS14380 | -
salicylate,NADH:oxygen oxidoreductase | 2 H+ + m-Cresotic acid + NADH + O2 -> 4-Methylcatechol + CO2 + H2O + NAD+ | cytosol | 1.14.13.1 | B962_RS14380 | -
salicylate,NADH:oxygen oxidoreductase | 3-Methylsalicylate + 2 H+ + NADH + O2 -> 3-Methylcatechol + CO2 + H2O + NAD+ | cytosol | 1.14.13.1 | B962_RS14380 | -

Subsystem: Naphthalene degradation